Naphthalene degradation in an organism or community that the file does not name
Subsystem of iCTH775 (maranasgroup/iCTH669), a genome-scale metabolic model of an organism or community that the file does not name. It holds 6 reactions and 4 genes.
The model file names no subsystems; reactions are grouped by the subsystem or pathway that their identifiers have in BiGG, VMH, KEGG or MetaCyc, so a group may be only a fragment of its pathway.

- Naphthyl-2-methylene-succinyl-CoA + H2O_c <-> Naphthyl-2-hydroxymethyl-succinyl CoA in the cytosol. Naphthyl-2-hydroxymethylsuccinyl-CoA hydratase (EC 4.2.1.-), encoded by CLO1313_RS15230_CDS_1 [CLO1313_RS15230] or CLO1313_RS01215_CDS_1 [CLO1313_RS01215] or CLO1313_RS14765_CDS_1 [CLO1313_RS14765].
- 2-Hydroxy-3-methylbenzalpyruvate + H2O_c -> 3-Methylsalicylaldehyde + Pyruvate_c in the cytosol. 2-hydroxy-3-methylbenzalpyruvate hydratase-aldolase (EC 4.2.1.-), encoded by CLO1313_RS15230_CDS_1 [CLO1313_RS15230] or CLO1313_RS01215_CDS_1 [CLO1313_RS01215] or CLO1313_RS14765_CDS_1 [CLO1313_RS14765].
- 1-Naphthalenemethanol + NAD_c <-> 1-Naphthaldehyde + H plus c + NADH_c in the cytosol. 1-hydroxymethylnaphthalene:NAD+ oxidoreductase (EC 1.1.1.1), encoded by CLO1313_RS09095_CDS_1 [CLO1313_RS09095].
- (2-Naphthyl)methanol + NAD_c <-> 2-Naphthaldehyde + H plus c + NADH_c in the cytosol. (2-naphthyl)methanol:NAD+ oxidoreductase (EC 1.1.1.1), encoded by CLO1313_RS09095_CDS_1 [CLO1313_RS09095].
- 2-Hydroxy-3-carboxybenzalpyruvate + H2O_c -> 3-Formylsalicylic acid + Pyruvate_c in the cytosol. 2-hydroxy-3-carboxy-benzalpyruvate hydratase-aldolase (EC 4.2.1.-), encoded by CLO1313_RS15230_CDS_1 [CLO1313_RS15230] or CLO1313_RS01215_CDS_1 [CLO1313_RS01215] or CLO1313_RS14765_CDS_1 [CLO1313_RS14765].
- 2-Hydroxy-4-hydroxymethylbenzalpyruvate + H2O_c -> 4-Hydroxymethylsalicylaldehyde + Pyruvate_c in the cytosol. 2-hydroxy-4-hydroxymethylbenzalpyruvate hydratase-aldolase (EC 4.2.1.-), encoded by CLO1313_RS15230_CDS_1 [CLO1313_RS15230] or CLO1313_RS01215_CDS_1 [CLO1313_RS01215] or CLO1313_RS14765_CDS_1 [CLO1313_RS14765].